One subsystem of Lactobacillus taiwanensis strain 601a (Tjmoutinho/Lactobacillus), a genome-scale metabolic model of Lactobacillus taiwanensis: 6 reactions and 9 genes.
The model file names no subsystems; reactions are grouped by the subsystem or pathway that their identifiers have in BiGG, VMH, KEGG or MetaCyc, so a group may be only a fragment of its pathway.

reaction | equation | compartment | EC | gene rule | PMID
(S)-2-Methyl-3-oxopropanoyl-CoA:pyruvate carboxyltransferase | Pyruvate + D-methylmalonyl-CoA <-> Oxaloacetate + Propionyl-CoA | cytosol | 2.1.3.1 | 508451_._10_._peg_._484 | -
Malonyl-CoA:pyruvate carboxytransferase | Pyruvate + Malonyl-CoA <-> Acetyl-CoA + Oxaloacetate | cytosol | 2.1.3.1 | 508451_._10_._peg_._484 | -
propanoyl-CoA:phosphate propanoyltransferase | Phosphate + Propionyl-CoA <-> CoA + Propionyl phosphate | cytosol | 2.3.1.-, 2.3.1.222, 2.3.1.8 | 508451_._10_._peg_._1293 | -
ATP:propanoate phosphotransferase | ATP + Propionate <-> ADP + Propionyl phosphate | cytosol | 2.7.2.1, 2.7.2.15 | 508451_._10_._peg_._1265 or 508451_._10_._peg_._299 | -
3-oxopropanoate:NADP+ oxidoreductase (CoA-malonylating) | NADP + CoA + 3-Oxopropanoate <-> NADPH + H+ + Malonyl-CoA | cytosol | 1.2.1.-, 1.2.1.18, 1.2.1.75 | 508451_._10_._peg_._879 | -
2-Hydroxybutyrate:NAD+ oxidoreductase | NAD + 2-Hydroxybutyrate <-> NADH + H+ + 2-Oxobutyrate | cytosol | 1.1.1.27 | 508451_._10_._peg_._1694 or 508451_._10_._peg_._1867 or 508451_._10_._peg_._255 or 508451_._10_._peg_._915 | -

Genes: 508451_._10_._peg_._484, 508451_._10_._peg_._879, 508451_._10_._peg_._1293, 508451_._10_._peg_._1265, 508451_._10_._peg_._299, 508451_._10_._peg_._1694, 508451_._10_._peg_._1867, 508451_._10_._peg_._255, 508451_._10_._peg_._915

Subsystem: Propanoate metabolism